1262767.0 (lanl/friendlyNets): Glycerolipid metabolism
Organism: Catenibacterium sp. CAG:290
3 reactions and 3 genes.
The model file names no subsystems; reactions are grouped by the subsystem or pathway that their identifiers have in BiGG, VMH, KEGG or MetaCyc, so a group may be only a fragment of its pathway.

1. glycerol:NAD+ 2-oxidoreductase, EC 1.1.1.6
   NAD + Glycerol <-> Glycerone + NADH + H+  (cytosol)
   Genes: CDE27959.1

2. Glycerol:NAD+ oxidoreductase, EC 1.1.1.-, 1.1.1.1, 1.1.1.21
   NAD + Glycerol <-> NADH + H+ + D-Glyceraldehyde  (cytosol)
   Genes: CDE28829.1

3. D-Glyceraldehyde:NAD+ oxidoreductase, EC 1.2.1.3
   H2O + NAD + D-Glyceraldehyde -> NADH + 2 H+ + Glycerate  (cytosol)
   Genes: CDE28897.1